colupulone and cohumulone biosynthesis in an organism or community that the file does not name
Subsystem of output (mishakula-group/BioEMMA_article), a genome-scale metabolic model of an organism or community that the file does not name. It holds 3 reactions and 2 genes.

1. Acetate:CoA ligase (AMP-forming) (rxn00175_c0), EC 6.2.1.1
   ATP + CoA + Acetate => PPi + H+ + AMP + Acetyl-CoA  (cytosol)
   Genes: GJPNBCKF_01759 or GJPNBCKF_03354

2. ATP:acetate adenylyltransferase (rxn00226_c0), EC 6.2.1.1
   ATP + Acetate => PPi + Acetyl adenylate  (cytosol)
   Genes: GJPNBCKF_01759 or GJPNBCKF_03354

3. acetyl adenylate:CoA acetyltransferase (rxn00176_c0), EC 6.2.1.1
   CoA + Acetyl adenylate => H+ + AMP + Acetyl-CoA  (cytosol)
   Genes: GJPNBCKF_01759 or GJPNBCKF_03354